AGORA 1.03 Hafnia alvei ATCC 51873: Galactose metabolism
Organism: Hafnia alvei ATCC 51873
10 reactions and 15 genes.

reaction | equation | compartment | EC | gene rule | PMID
GAL6PI: galactose-6-phosphate isomerase | 6-Phospho-D-galactose <-> D-Tagatose 6-phosphate | cytosol | - | g.23113.CDS.3514 | -
GALCTND: galactonate dehydratase | D-Galactonate -> 2-Dehydro-3-deoxy-D-galactonate + H2O | cytosol | 4.2.1.140, 4.2.1.6 | ((g.23113.CDS.2353)) or ((g.23113.CDS.2353)) | -
DDGALK: 2-dehydro-3-deoxygalactonokinase | 2-Dehydro-3-deoxy-D-galactonate + ATP -> 2-Dehydro-3-deoxy-D-galactonate 6-phosphate + ADP + H+ | cytosol | 2.7.1.178, 2.7.1.58 | g.23113.CDS.4243 or g.23113.CDS.2545 | -
DDPGALA: 2-dehydro-3-deoxy-6-phosphogalactonate aldolase | 2-Dehydro-3-deoxy-D-galactonate 6-phosphate <-> Glyceraldehyde 3-phosphate + pyruvate | cytosol | 4.1.2.21, 4.1.2.55 | ((g.23113.CDS.4140 or g.23113.CDS.2413)) or ((g.23113.CDS.988)) | -
TGBPA: Tagatose-bisphosphate aldolase | D-Tagatose 1,6-biphosphate <-> Dihydroxyacetone phosphate + Glyceraldehyde 3-phosphate | cytosol | 4.1.2.40 | g.23113.CDS.2001 or g.23113.CDS.248 | -
GALU: UTP-Glucose-1-Phosphate Uridylyltransferase | D-Glucose 1-phosphate + H+ + UTP <-> Diphosphate + UDPglucose | cytosol | - | g.23113.CDS.2596 or g.23113.CDS.801 | -
UDPG4E: UDPglucose 4-Epimerase | UDPglucose <-> UDP-D-galactose(2-) | cytosol | 5.1.3.2 | g.23113.CDS.3339 | -
GALT: Galactose-1-Phosphate Uridylyltransferase | (2R,3R,4S,5R,6R)-3,4,5-trihydroxy-6-(hydroxymethyl)oxan-2-yl phosphate + H+ + UTP <-> Diphosphate + UDP-D-galactose(2-) | cytosol | 2.7.7.10, 2.7.7.64 | g.23113.CDS.3731 | -
LACZ: b-galactosidase | H2O + Lactose -> D-Galactose + D-glucose | cytosol | 3.2.1.108, 3.2.1.23 | ((g.23113.CDS.3225)) or ((g.23113.CDS.3225)) | -
GALK: Galactokinase | ATP + D-Galactose -> ADP + (2R,3R,4S,5R,6R)-3,4,5-trihydroxy-6-(hydroxymethyl)oxan-2-yl phosphate + H+ | cytosol | - | g.23113.CDS.3855 | -